EMBL GEMs Clostridium lentocellum DSM 5427: Membrane Metabolism
Organism: Clostridium lentocellum DSM 5427
9 reactions.
The model file names no subsystems; reactions are grouped by the subsystem or pathway that their identifiers have in BiGG, VMH, KEGG or MetaCyc, so a group may be only a fragment of its pathway.

1. FASm220
   3 H+ + (S)-Methylmalonyl-CoA + 2 NADPH + Arachidic acid -> CO2 + CoA + H2O + 2 NADP+ + Methyl behenic acid  (cytosol)

2. FASm240
   3 H+ + (S)-Methylmalonyl-CoA + 2 NADPH + Methyl behenic acid -> CO2 + CoA + H2O + 2 NADP+ + Dimethyl lignoceric acid  (cytosol)

3. FASm260
   3 H+ + (S)-Methylmalonyl-CoA + 2 NADPH + Dimethyl lignoceric acid -> CO2 + CoA + H2O + 2 NADP+ + Tri-methyl hexacosanoate  (cytosol)

4. FASm280
   3 H+ + (S)-Methylmalonyl-CoA + 2 NADPH + Tri-methyl hexacosanoate -> CO2 + CoA + H2O + 2 NADP+ + Tetra-methyl octacosanoate  (cytosol)

5. PDIMAS
   2 H+ + 2 Tetra-methyl octacosanoate + Phthiocerol A -> 2 H2O + Phthiocerol dimycocerosate A (Mtb)  (cytosol)

6. PREPTHS
   14 H+ + 2 Malonyl-CoA + 2 (S)-Methylmalonyl-CoA + 10 NADPH + Eicosanoyl-ACP (n-C20:0) -> 2 CO2 + 4 CoA + 5 H2O + 10 NADP+ + Phthiocerol precursor bound ACP  (cytosol)

7. PREPHACPH
   H2O + Phthiocerol precursor bound ACP -> Acyl carrier protein + H+ + Phthiocerol precursor  (cytosol)

8. PHTHDLS
   H+ + Phthiocerol precursor -> CO2 + Phthiodolone  (cytosol)

9. PHTHS
   S-Adenosyl-L-methionine + NADPH + Phthiodolone -> S-Adenosyl-L-homocysteine + NADP+ + Phthiocerol A  (cytosol)